Path2Models BMID000000140313: Sphingolipid metabolism
Organism: Streptomyces bingchenggensis (strain BCW-1)
2 reactions and 8 genes.
The model assigns no subsystems; reactions are grouped by the KEGG pathway of their KEGG reaction, so a group may be only a fragment of its pathway. Arrows are two-way because the pipeline did not curate directions.

reaction | equation | compartment | EC | gene rule | PMID
MNXR54757_i: Digalactosylceramide galactohydrolase | H2O + lactosyl-N-acylsphingosine <-> D-galactosyl-N-acylsphingosine + D-galactopyranose | intracellular | 3.2.1.22 | SBI_02019 or SBI_02098 or SBI_02579 or SBI_07341 or SBI_07398 or SBI_09778 or SBI_09936 | -
MNXR6417_i: Sulfatide sulfohydrolase | 2 H(+) + D-galactosyl-N-acylsphingosine + sulfate <-> galactosylceramide sulfate + H2O | intracellular | 3.1.6.1, 3.1.6.8 | SBI_00597 | -

Genes: SBI_02019, SBI_02098, SBI_02579, SBI_07341, SBI_07398, SBI_09778, SBI_09936, SBI_00597